# Cardiolipin Biosynthesis CL(18:0/20:4(5Z,8Z,11Z,14Z)/22:5(4Z,7Z,10Z,13Z,16Z)/16:1(9Z)) (SMP0249859)

Organism: Homo sapiens
Category: Metabolite Pathway / Metabolic

## Reactions among these elements
1. Dihydroxyacetone phosphate + NADH => Glycerol 3-phosphate + NAD; catalyst: Glycerol-3-phosphate dehydrogenase [NAD(+)], cytoplasmic (GPD1)
2. LysoPA(18:0/0:0) + Arachidonyl-CoA => PA(18:0/20:4(5Z,8Z,11Z,14Z)) + Coenzyme A; catalyst: 1-Acyl-sn-glycerol-3-phosphate acyltransferase epsilon (AGPAT5)
3. Cytidine triphosphate + PA(18:0/20:4(5Z,8Z,11Z,14Z)) => Pyrophosphate + CDP-DG(18:0/20:4(5Z,8Z,11Z,14Z)); catalyst: Phosphatidate cytidylyltransferase 2 (CDS2)
4. CDP-DG(18:0/20:4(5Z,8Z,11Z,14Z)) + Glycerol 3-phosphate => PGP(18:0/20:4(5Z,8Z,11Z,14Z)) + Cytidine monophosphate; catalyst: CDP-diacylglycerol--glycerol-3-phosphate 3-phosphatidyltransferase, mitochondrial (PGS1)

## Proteins
Glycerol-3-phosphate dehydrogenase [NAD(+)], cytoplasmic (GPD1, P21695); 1-Acyl-sn-glycerol-3-phosphate acyltransferase epsilon (AGPAT5, Q9NUQ2); Phosphatidate cytidylyltransferase 2 (CDS2, O95674); CDP-diacylglycerol--glycerol-3-phosphate 3-phosphatidyltransferase, mitochondrial (PGS1, Q32NB8); Phosphatidylglycerophosphatase and protein-tyrosine phosphatase 1 (PTPMT1, Q8WUK0); Cardiolipin synthase (CRLS1, Q9UJA2); Glycerol-3-phosphate acyltransferase

## Genes in the diagram
GPAM

## Metabolites
Arachidonyl-CoA; CDP-DG(18:0/20:4(5Z,8Z,11Z,14Z)); CDP-DG(22:5(4Z,7Z,10Z,13Z,16Z)/16:1(9Z)); Coenzyme A; Cytidine monophosphate; Cytidine triphosphate; Dihydroxyacetone phosphate; Glycerol 3-phosphate; Heptadecanoyl-CoA; Hydrogen Ion; LysoPA(18:0/0:0); NAD; NADH; PA(18:0/20:4(5Z,8Z,11Z,14Z)); PG(16:0/16:0); PGP(18:0/20:4(5Z,8Z,11Z,14Z)); Phosphate; Pyrophosphate; Water

## Summary
Cardiolipin (CL) is an important component of the inner mitochondrial membrane where it constitutes about 20% of the total lipid composition. It is essential for the optimal function of numerous enzymes that are involved in mitochondrial energy metabolism (Wikipedia). Cardiolipin biosynthesis occurs mainly in the mitochondria, but there also exists an alternative synthesis route for CDP-diacylglycerol that takes place in the endoplasmic reticulum. This second route may supplement this pathway. All membrane-localized enzymes are coloured dark green in the image. First, dihydroxyacetone phosphate (or glycerone phosphate) from glycolysis is used by the cytosolic enzyme glycerol-3-phosphate dehydrogenase [NAD(+)] to synthesize sn-glycerol 3-phosphate. Second, the mitochondrial outer membrane enzyme glycerol-3-phosphate acyltransferase esterifies an acyl-group to the sn-1 position of sn-glycerol 3-phosphate to form 1-acyl-sn-glycerol 3-phosphate (lysophosphatidic acid or LPA). Third, the enzyme 1-acyl-sn-glycerol-3-phosphate acyltransferase converts LPA into phosphatidic acid (PA or 1,2-diacyl-sn-glycerol 3-phosphate) by esterifying an acyl-group to the sn-2 position of the glycerol backbone. PA is then transferred to the inner mitochondrial membrane to continue cardiolipin synthesis. Fourth, magnesium-dependent phosphatidate cytidylyltransferase catalyzes the conversion of PA into CDP-diacylglycerol. Fifth, CDP-diacylglycerol--glycerol-3-phosphate 3-phosphatidyltransferase synthesizes phosphatidylglycerophosphate (PGP). Sixth, phosphatidylglycerophosphatase and protein-tyrosine phosphatase dephosphorylates PGP to form phosphatidylglycerol (PG). Last, cardiolipin synthase catalyzes the synthesis of cardiolipin by transferring a phosphatidyl group from a second CDP-diacylglycerol to PG. It requires a divalent metal cation cofactor.

## References
PMID 16678169, PMID 21173190, PMID 22409430, PMID 16460752, PMID 24549054, PMID 7772607, PMID 14702039, PMID 17974005